Shewanella_amazonensis_SB2B_SEED_model (yw595/SEED): Reactions with no subsystem (part 3 of 4)
Organism: Shewanella amazonensis SB2B
618 reactions and 257 genes.

295. Orotidine-5'-phosphate:pyrophosphate phosphoribosyltransferase (rxn01362), EC 2.4.2.10
   PRPP + Orotate => PPi + Orotidylic acid  (cytosol)
   Genes: peg.306

296. Orotidine-5'-phosphate carboxy-lyase (rxn00710), EC 4.1.1.23
   H+ + Orotidylic acid => CO2 + UMP  (cytosol)
   Genes: peg.1644

297. Phosphatidylglycerol synthase (n-C18:1) (rxn09114), EC 2.7.8.5
   Glycerol-3-phosphate + CDP-1,2-dioctadec-11-enoylglycerol <=> CMP + Phosphatidylglycerophosphate dioctadec-11-enoyl  (cytosol)
   Genes: peg.1520

298. phosphatidylglycerol phosphate phosphatase (n-C18:1) (rxn09107), EC 3.1.3.27
   H2O + Phosphatidylglycerophosphate dioctadec-11-enoyl => Phosphate + H+ + Phosphatidylglycerol dioctadec-11-enoyl  (cytosol)
   Genes: peg.962

299. Phospholipase A2 (phosphatidylglycerol, n-C18:1) (periplasm) (rxn09164), EC 3.1.1.4
   H2O + Phosphatidylglycerol dioctadec-11-enoyl <=> H+ + octadecenoate + 1-Acyl-sn-glycero-3-phosphoglycerol octadec-11-enoyl  (cytosol)
   Genes: peg.2712

300. Phospholipase A2 (phosphatidate, n-C18:1) (periplasm) (rxn09150), EC 3.1.1.4
   H2O + 1,2-dioctadec-11-enoyl-sn-glycerol 3-phosphate <=> H+ + octadecenoate + 1-octadec-11-enoyl-sn-glycerol 3-phosphate  (cytosol)
   Genes: peg.2712

301. Phospholipase A2 (phosphatidylethanolamine, n-C18:1) (periplasm) (rxn09157), EC 3.1.1.4
   H2O + phosphatidylethanolamine dioctadec-11-enoyl <=> H+ + L-2-Lysophosphatidylethanolamine + octadecenoate  (cytosol)
   Genes: peg.2712

302. Lysophospholipase L1 (2-acylglycerophosphoethanolamine, n-C18:0) (periplasm) (rxn08808), EC 3.1.1.5
   H2O + H+ + L-2-Lysophosphatidylethanolamine => Glycerophosphoethanolamine + ocdca  (cytosol)
   Genes: peg.77

303. Lysophospholipase L2 (2-acylglycerophosphoglycerol, n-C18:0) (rxn08850), EC 3.1.1.5
   H2O + 2-Acyl-sn-glycero-3-phosphoglycerol octadecanoyl <=> H+ + ocdca + Glycerophosphoglycerol  (cytosol)
   Genes: peg.77

304. Phospholipase A2 (phosphatidylethanolamine, n-C18:0) (periplasm) (rxn09156), EC 3.1.1.4
   H2O + phosphatidylethanolamine dioctadecanoyl <=> 3 H+ + ocdca + L-2-Lysophosphatidylethanolamine  (cytosol)
   Genes: peg.2712

305. Lysophospholipase L2 (2-acylglycerophosphoglycerol, n-C14:0) (rxn08846), EC 3.1.1.5
   H2O + 2-Acyl-sn-glycero-3-phosphoglycerol tetradecanoyl <=> H+ + Glycerophosphoglycerol + Myristic acid  (cytosol)
   Genes: peg.77

306. Lysophospholipase L2 (2-acylglycerophosphoglycerol, n-C16:0) (rxn08848), EC 3.1.1.5
   H2O + 2-Acyl-sn-glycero-3-phosphoglycerol hexadecanoyl <=> H+ + Palmitate + Glycerophosphoglycerol  (cytosol)
   Genes: peg.77

307. Phospholipase A1 (phosphatidate, n-C16:0) (periplasm) (rxn09126), EC 3.1.1.32
   H2O + 1,2-dihexadecanoyl-sn-glycerol 3-phosphate <=> H+ + Palmitate + 2-hexadecanoyl-sn-glycerol 3-phosphate  (cytosol)
   Genes: peg.2712

308. Tetradecanoate transport via proton symport (rxn10163)
   H+ [extracellular] + Myristic acid [extracellular] <=> H+ [cytosol] + Myristic acid [cytosol]
   Genes: (peg.2045) or (peg.322)

309. fatty-acid--CoA ligase (octadecenoate) (rxn09448), EC 6.2.1.3
   ATP + CoA + H+ + octadecenoate => PPi + AMP + Octadecenoyl-CoA  (cytosol)
   Genes: (peg.1116) or (peg.1791) or (peg.1817) or (peg.251) or (peg.2716) or (peg.3368)

310. Phospholipase A1 (phosphatidylglycerol, n-C18:1) (periplasm) (rxn09143), EC 3.1.1.32
   H2O + Phosphatidylglycerol dioctadec-11-enoyl <=> H+ + octadecenoate + 2-Acyl-sn-glycero-3-phosphoglycerol octadec-11-enoyl  (cytosol)
   Genes: peg.2712

311. Lysophospholipase L1 (2-acylglycerophosphotidate, n-C18:1) (periplasm) (rxn08802), EC 3.1.1.5
   H2O + 1-octadec-11-enoyl-sn-glycerol 3-phosphate <=> H+ + Glycerol-3-phosphate + octadecenoate  (cytosol)
   Genes: peg.77

312. Phosphatidylglycerol synthase (n-C14:0) (rxn09109), EC 2.7.8.5
   Glycerol-3-phosphate + CDP-1,2-ditetradecanoylglycerol <=> CMP + Phosphatidylglycerophosphate ditetradecanoyl  (cytosol)
   Genes: peg.1520

313. phosphatidylglycerol phosphate phosphatase (n-C14:0) (rxn09102), EC 3.1.3.27
   H2O + Phosphatidylglycerophosphate ditetradecanoyl => Phosphate + H+ + Phosphatidylglycerol ditetradecanoyl  (cytosol)
   Genes: peg.962

314. Lysophospholipase L1 (2-acylglycerophosphotidate, n-C14:1) (periplasm) (rxn08798), EC 3.1.1.5
   H2O + 1-tetradec-7-enoyl-sn-glycerol 3-phosphate <=> H+ + Glycerol-3-phosphate + tetradecenoate  (cytosol)
   Genes: peg.77

315. glycerol-3-phosphate acyltransferase (C16:1) (rxn08550), EC 2.3.1.15
   Glycerol-3-phosphate + Hexadecenoyl-ACP => ACP + 1-hexadec-9-enoyl-sn-glycerol 3-phosphate  (cytosol)
   Genes: (peg.1864 and peg.779) or (peg.3279)

316. 1-hexadec-7-enoyl-sn-glycerol 3-phosphate O-acyltransferase (n-C16:1) (rxn08087), EC 2.3.1.51
   Hexadecenoyl-ACP + 1-hexadec-9-enoyl-sn-glycerol 3-phosphate => ACP + 1,2-dihexadec-9-enoyl-sn-glycerol 3-phosphate  (cytosol)
   Genes: (peg.177) or (peg.2951)

317. diacylglycerol kinase (n-C16:1) (rxn08298), EC 2.7.1.107
   ATP + 1,2-Diacyl-sn-glycerol dihexadec-9-enoyl <=> ADP + 1,2-dihexadec-9-enoyl-sn-glycerol 3-phosphate  (cytosol)
   Genes: peg.1876

318. CDP-diacylglycerol synthetase (n-C16:1) (rxn08310), EC 2.7.7.41
   CTP + 1,2-dihexadec-9-enoyl-sn-glycerol 3-phosphate <=> PPi + CDP-1,2-dihexadec-9-enoylglycerol  (cytosol)
   Genes: peg.1076

319. Phosphatidylserine syntase (n-C16:1) (rxn09209), EC 2.7.8.8
   L-Serine + CDP-1,2-dihexadec-9-enoylglycerol => CMP + H+ + phosphatidylserine dihexadec-9-enoyl  (cytosol)
   Genes: (peg.1650) or (peg.2437)

320. Phosphatidylserine decarboxylase (n-C16:1) (rxn09201), EC 4.1.1.65
   2 H+ + phosphatidylserine dihexadec-9-enoyl <=> CO2 + phosphatidylethanolamine dihexadec-9enoyl  (cytosol)
   Genes: peg.2851

321. Phospholipase A2 (phosphatidylethanolamine, n-C16:1) (periplasm) (rxn09155), EC 3.1.1.4
   H2O + phosphatidylethanolamine dihexadec-9enoyl <=> H+ + hexadecenoate + 1-Acyl-sn-glycero-3-phosphoethanolamine hexadec-9-enoyl  (cytosol)
   Genes: peg.2712

322. fatty-acid--CoA ligase (hexadecenoate), peroxisomal (rxn09450), EC 6.2.1.3
   ATP + CoA + H+ + hexadecenoate => PPi + AMP + Hexadecenoyl-CoA  (cytosol)
   Genes: (peg.1116) or (peg.1791) or (peg.1817) or (peg.251) or (peg.2716) or (peg.3368)

323. Phospholipase A2 (phosphatidate, n-C16:1) (periplasm) (rxn09148), EC 3.1.1.4
   H2O + 1,2-dihexadec-9-enoyl-sn-glycerol 3-phosphate <=> H+ + hexadecenoate + 1-hexadec-9-enoyl-sn-glycerol 3-phosphate  (cytosol)
   Genes: peg.2712

324. Phospholipase A2 (phosphatidylglycerol, n-C16:1) (periplasm) (rxn09162), EC 3.1.1.4
   H2O + Phosphatidylglycerol dihexadec-9-enoyl <=> H+ + hexadecenoate + 1-Acyl-sn-glycero-3-phosphoglycerol hexadec-9-enoyl  (cytosol)
   Genes: peg.2712

325. Phosphatidylglycerol synthase (n-C14:1) (rxn09110), EC 2.7.8.5
   Glycerol-3-phosphate + CDP-1,2-ditetradec-7-enoylglycerol <=> CMP + Phosphatidylglycerophosphate ditetradec-7-enoyl  (cytosol)
   Genes: peg.1520

326. phosphatidylglycerol phosphate phosphatase (n-C14:1) (rxn09103), EC 3.1.3.27
   H2O + Phosphatidylglycerophosphate ditetradec-7-enoyl => Phosphate + H+ + Phosphatidylglycerol ditetradec-7-enoyl  (cytosol)
   Genes: peg.962

327. Phospholipase A1 (phosphatidylglycerol, n-C14:1) (periplasm) (rxn09139), EC 3.1.1.32
   H2O + Phosphatidylglycerol ditetradec-7-enoyl <=> H+ + tetradecenoate + 2-Acyl-sn-glycero-3-phosphoglycerol tetradec-7-enoyl  (cytosol)
   Genes: peg.2712

328. Phospholipase A2 (phosphatidylethanolamine, n-C14:1) (periplasm) (rxn09153), EC 3.1.1.4
   H2O + phosphatidylethanolamine ditetradec-7-enoyl <=> H+ + tetradecenoate + 1-Acyl-sn-glycero-3-phosphoethanolamine tetradec-7-enoyl  (cytosol)
   Genes: peg.2712

329. Phospholipase A2 (phosphatidylglycerol, n-C14:1) (periplasm) (rxn09160), EC 3.1.1.4
   H2O + Phosphatidylglycerol ditetradec-7-enoyl <=> H+ + tetradecenoate + 1-Acyl-sn-glycero-3-phosphoglycerol tetradec-7-enoyl  (cytosol)
   Genes: peg.2712

330. glycerol-3-phosphate acyltransferase (C18:1) (rxn08552), EC 2.3.1.15
   Glycerol-3-phosphate + Octadecenoyl-ACP => ACP + 1-octadec-11-enoyl-sn-glycerol 3-phosphate  (cytosol)
   Genes: (peg.1864 and peg.779) or (peg.3279)

331. 1-octadec-7-enoyl-sn-glycerol 3-phosphate O-acyltransferase (n-C18:1) (rxn08089), EC 2.3.1.51
   Octadecenoyl-ACP + 1-octadec-11-enoyl-sn-glycerol 3-phosphate => ACP + 1,2-dioctadec-11-enoyl-sn-glycerol 3-phosphate  (cytosol)
   Genes: (peg.177) or (peg.2951)

332. CDP-diacylglycerol synthetase (n-C18:1) (rxn08312), EC 2.7.7.41
   CTP + 1,2-dioctadec-11-enoyl-sn-glycerol 3-phosphate <=> PPi + CDP-1,2-dioctadec-11-enoylglycerol  (cytosol)
   Genes: peg.1076

333. Phosphatidylserine syntase (n-C18:1) (rxn09211), EC 2.7.8.8
   L-Serine + CDP-1,2-dioctadec-11-enoylglycerol => CMP + H+ + phosphatidylserine dioctadec-11-enoyl  (cytosol)
   Genes: (peg.1650) or (peg.2437)

334. Phosphatidylserine decarboxylase (n-C18:1) (rxn09203), EC 4.1.1.65
   2 H+ + phosphatidylserine dioctadec-11-enoyl <=> CO2 + phosphatidylethanolamine dioctadec-11-enoyl  (cytosol)
   Genes: peg.2851

335. Phospholipase A1 (phosphatidylethanolamine, n-C18:1) (periplasm) (rxn09136), EC 3.1.1.32
   H2O + phosphatidylethanolamine dioctadec-11-enoyl <=> H+ + octadecenoate + 2-Acyl-sn-glycero-3-phosphoethanolamine octadec-11-enoyl  (cytosol)
   Genes: peg.2712

336. Phospholipase A1 (phosphatidate, n-C18:1) (periplasm) (rxn09129), EC 3.1.1.32
   H2O + 1,2-dioctadec-11-enoyl-sn-glycerol 3-phosphate <=> H+ + octadecenoate + 2-octadec-11-enoyl-sn-glycerol 3-phosphate  (cytosol)
   Genes: peg.2712

337. diacylglycerol kinase (n-C18:1) (rxn08300), EC 2.7.1.107
   ATP + 1,2-Diacyl-sn-glycerol dioctadec-11-enoyl <=> ADP + 1,2-dioctadec-11-enoyl-sn-glycerol 3-phosphate  (cytosol)
   Genes: peg.1876

338. 1-tetradec-7-enoyl-sn-glycerol 3-phosphate O-acyltransferase (n-C14:1) (rxn08085), EC 2.3.1.51
   Tetradecenoyl-ACP + 1-tetradec-7-enoyl-sn-glycerol 3-phosphate => ACP + 1,2-ditetradec-7-enoyl-sn-glycerol 3-phosphate  (cytosol)
   Genes: (peg.177) or (peg.2951)

339. diacylglycerol kinase (n-C14:1) (rxn08296), EC 2.7.1.107
   ATP + 1,2-Diacyl-sn-glycerol ditetradec-7-enoyl <=> ADP + 1,2-ditetradec-7-enoyl-sn-glycerol 3-phosphate  (cytosol)
   Genes: peg.1876

340. CDP-diacylglycerol synthetase (n-C14:1) (rxn08308), EC 2.7.7.41
   CTP + 1,2-ditetradec-7-enoyl-sn-glycerol 3-phosphate <=> PPi + CDP-1,2-ditetradec-7-enoylglycerol  (cytosol)
   Genes: peg.1076

341. Phosphatidylserine syntase (n-C14:1) (rxn09207), EC 2.7.8.8
   L-Serine + CDP-1,2-ditetradec-7-enoylglycerol => CMP + H+ + phosphatidylserine ditetradec-7-enoyl  (cytosol)
   Genes: (peg.1650) or (peg.2437)

342. Phosphatidylserine decarboxylase (n-C14:1) (rxn09199), EC 4.1.1.65
   2 H+ + phosphatidylserine ditetradec-7-enoyl <=> CO2 + phosphatidylethanolamine ditetradec-7-enoyl  (cytosol)
   Genes: peg.2851

343. 4-methyl-3-oxo-hexanoyl-ACP:NADP+ oxidoreductase (rxn05360), EC 1.1.1.0
   NADPH + H+ + 4-methyl-3-oxo-hexanoyl-ACP <=> NADP + 4-methyl-3-hydroxy-hexanoyl-ACP  (cytosol)
   Genes: peg.1861

344. 4-methyl-3-hydroxy-hexanoyl-ACP hydro-lyase (rxn05361), EC 4.2.1.0
   4-methyl-3-hydroxy-hexanoyl-ACP <=> H2O + 4-methyl-trans-hex-2-enoyl-ACP  (cytosol)
   Genes: peg.1082

345. 4-methyl-trans-hex-2-enoyl-ACP:NADP+ oxidoreductase (A-specific) (rxn05362), EC 1.3.1.0
   NADPH + H+ + 4-methyl-trans-hex-2-enoyl-ACP => NADP + 4-methyl-hexanoyl-ACP  (cytosol)
   Genes: GAPFILLING

346. 4-methyl-hexanoyl-ACP:malonyl-[acyl-carrier-protein] C-acyltransferase (decarboxylating) (rxn05363), EC 2.3.1.0
   H+ + Malonyl-acyl-carrierprotein- + 4-methyl-hexanoyl-ACP => CO2 + ACP + 6-methyl-3-oxo-octanoyl-ACP  (cytosol)
   Genes: peg.1859 and peg.1863

347. 6-methyl-3-oxo-octanoyl-ACP:NADP+ oxidoreductase (rxn05364), EC 1.1.1.0
   NADPH + H+ + 6-methyl-3-oxo-octanoyl-ACP <=> NADP + 6-methyl-3-hydroxy-octanoyl-ACP  (cytosol)
   Genes: peg.1861

348. 6-methyl-3-hydroxy-octanoyl-ACP hydro-lyase (rxn05365), EC 4.2.1.0
   6-methyl-3-hydroxy-octanoyl-ACP <=> H2O + 6-methyl-trans-oct-2-enoyl-ACP  (cytosol)
   Genes: peg.1082

349. 6-methyl-trans-oct-2-enoyl-ACP:NAD+ oxidoreductase (A-specific) (rxn05434), EC 1.3.1.0
   NADH + H+ + 6-methyl-trans-oct-2-enoyl-ACP => NAD + 6-methyl-octanoyl-ACP  (cytosol)
   Genes: GAPFILLING

350. 6-methyl-octanoyl-ACP:malonyl-[acyl-carrier-protein] C-acyltransferase (decarboxylating) (rxn05367), EC 2.3.1.0
   H+ + Malonyl-acyl-carrierprotein- + 6-methyl-octanoyl-ACP => CO2 + ACP + 8-methyl-3-oxo-decanoyl-ACP  (cytosol)
   Genes: peg.1859 and peg.1863

351. 8-methyl-3-oxo-decanoyl-ACP:NADP+ oxidoreductase (rxn05368), EC 1.1.1.0
   NADPH + H+ + 8-methyl-3-oxo-decanoyl-ACP <=> NADP + 8-methyl-3-hydroxy-decanoyl-ACP  (cytosol)
   Genes: peg.1861

352. 8-methyl-3-hydroxy-decanoyl-ACP hydro-lyase (rxn05369), EC 4.2.1.0
   8-methyl-3-hydroxy-decanoyl-ACP <=> H2O + 8-methyl-trans-dec-2-enoyl-ACP  (cytosol)
   Genes: peg.1082

353. 8-methyl-trans-dec-2-enoyl-ACP:NADP+ oxidoreductase (A-specific) (rxn05370), EC 1.3.1.0
   NADPH + H+ + 8-methyl-trans-dec-2-enoyl-ACP => NADP + 8-methyl-decanoyl-ACP  (cytosol)
   Genes: GAPFILLING

354. 8-methyl-decanoyl-ACP:malonyl-[acyl-carrier-protein] C-acyltransferase (decarboxylating) (rxn05371), EC 2.3.1.0
   H+ + Malonyl-acyl-carrierprotein- + 8-methyl-decanoyl-ACP => CO2 + ACP + 10-methyl-3-oxo-dodecanoyl-ACP  (cytosol)
   Genes: peg.1859 and peg.1863

355. 10-methyl-3-oxo-dodecanoyl-ACP:NADP+ oxidoreductase (rxn05372), EC 1.1.1.0
   NADPH + H+ + 10-methyl-3-oxo-dodecanoyl-ACP <=> NADP + 10-methyl-3-hydroxy-dodecanoyl-ACP  (cytosol)
   Genes: peg.1861

356. 10-methyl-3-hydroxy-dodecanoyl-ACP hydro-lyase (rxn05373), EC 4.2.1.0
   10-methyl-3-hydroxy-dodecanoyl-ACP <=> H2O + 10-methyl-trans-dodec-2-enoyl-ACP  (cytosol)
   Genes: peg.1082

357. 10-methyl-trans-dodec-2-enoyl-ACP:NADP+ oxidoreductase (A-specific) (rxn05374), EC 1.3.1.0
   NADPH + H+ + 10-methyl-trans-dodec-2-enoyl-ACP => NADP + 10-methyl-dodecanoyl-ACP  (cytosol)
   Genes: GAPFILLING

358. 10-methyl-dodecanoyl-ACP:malonyl-[acyl-carrier-protein] C-acyltransferase (decarboxylating) (rxn05375), EC 2.3.1.0
   H+ + Malonyl-acyl-carrierprotein- + 10-methyl-dodecanoyl-ACP => CO2 + ACP + 12-methyl-3-oxo-tetra-decanoyl-ACP  (cytosol)
   Genes: peg.1859 and peg.1863

359. 12-methyl-3-oxo-tetra-decanoyl-ACP:NADP+ oxidoreductase (rxn05376), EC 1.1.1.0
   NADPH + H+ + 12-methyl-3-oxo-tetra-decanoyl-ACP <=> NADP + 12-methyl-3-hydroxy-tetra-decanoyl-ACP  (cytosol)
   Genes: peg.1861

360. 12-methyl-3-hydroxy-tetra-decanoyl-ACP hydro-lyase (rxn05377), EC 4.2.1.0
   12-methyl-3-hydroxy-tetra-decanoyl-ACP <=> H2O + 12-methyl-trans-tetra-dec-2-enoyl-ACP  (cytosol)
   Genes: peg.1082

361. 12-methyl-trans-tetra-dec-2-enoyl-ACP:NADP+ oxidoreductase (A-specific) (rxn05378), EC 1.3.1.0
   NADPH + H+ + 12-methyl-trans-tetra-dec-2-enoyl-ACP => NADP + 12-methyl-tetra-decanoyl-ACP  (cytosol)
   Genes: GAPFILLING

362. 12-methyl-tetra-decanoyl-ACP:malonyl-[acyl-carrier-protein] C-acyltransferase (decarboxylating) (rxn05379), EC 2.3.1.0
   H+ + Malonyl-acyl-carrierprotein- + 12-methyl-tetra-decanoyl-ACP => CO2 + ACP + 14-methyl-3-oxo-hexa-decanoyl-ACP  (cytosol)
   Genes: peg.1859 and peg.1863

363. 14-methyl-3-oxo-hexa-decanoyl-ACP:NADP+ oxidoreductase (rxn05380), EC 1.1.1.0
   NADPH + H+ + 14-methyl-3-oxo-hexa-decanoyl-ACP <=> NADP + 14-methyl-3-hydroxy-hexa-decanoyl-ACP  (cytosol)
   Genes: peg.1861

364. 14-methyl-3-hydroxy-hexa-decanoyl-ACP hydro-lyase (rxn05381), EC 4.2.1.0
   14-methyl-3-hydroxy-hexa-decanoyl-ACP <=> H2O + 14-methyl-trans-hexa-dec-2-enoyl-ACP  (cytosol)
   Genes: peg.1082

365. 14-methyl-trans-hexa-dec-2-enoyl-ACP:NADP+ oxidoreductase (A-specific) (rxn05382), EC 1.3.1.0
   NADPH + H+ + 14-methyl-trans-hexa-dec-2-enoyl-ACP => NADP + 14-methyl-hexa-decanoyl-ACP  (cytosol)
   Genes: GAPFILLING

366. palmitoyl-1-acylglycerol-3-phosphate O-acyltransferase (rxn10211), EC 2.3.1.51
   Palmitoyl-CoA + 1-hexadecanoyl-sn-glycerol 3-phosphate => CoA + 1,2-dihexadecanoyl-sn-glycerol 3-phosphate  (cytosol)
   Genes: (peg.177) or (peg.2951)

367. diacylglycerol kinase (n-C16:0) (rxn08297), EC 2.7.1.107
   ATP + 1,2-Diacyl-sn-glycerol dihexadecanoyl <=> ADP + 1,2-dihexadecanoyl-sn-glycerol 3-phosphate  (cytosol)
   Genes: peg.1876

368. CDP-diacylglycerol synthetase (n-C16:0) (rxn08309), EC 2.7.7.41
   CTP + 1,2-dihexadecanoyl-sn-glycerol 3-phosphate <=> PPi + CDP-1,2-dihexadecanoylglycerol  (cytosol)
   Genes: peg.1076

369. Phosphatidylserine syntase (n-C16:0) (rxn09208), EC 2.7.8.8
   L-Serine + CDP-1,2-dihexadecanoylglycerol => CMP + H+ + phosphatidylserine dihexadecanoyl  (cytosol)
   Genes: (peg.1650) or (peg.2437)

370. Phosphatidylserine decarboxylase (n-C16:0) (rxn09200), EC 4.1.1.65
   2 H+ + phosphatidylserine dihexadecanoyl <=> CO2 + phosphatidylethanolamine dihexadecanoyl  (cytosol)
   Genes: peg.2851

371. 1-hexadecanoyl-sn-glycerol 3-phosphate O-acyltransferase (n-C16:0) (rxn08086), EC 2.3.1.51
   Palmitoyl-ACP + 1-hexadecanoyl-sn-glycerol 3-phosphate => ACP + 1,2-dihexadecanoyl-sn-glycerol 3-phosphate  (cytosol)
   Genes: (peg.177) or (peg.2951)

372. diacylglycerol kinase (n-C14:0) (rxn08295), EC 2.7.1.107
   ATP + 1,2-Diacyl-sn-glycerol ditetradecanoyl <=> ADP + 1,2-ditetradecanoyl-sn-glycerol 3-phosphate  (cytosol)
   Genes: peg.1876

373. 1-tetradecanoyl-sn-glycerol 3-phosphate O-acyltransferase (n-C14:0) (rxn08084), EC 2.3.1.51
   Myristoyl-ACP + 1-tetradecanoyl-sn-glycerol 3-phosphate => ACP + 1,2-ditetradecanoyl-sn-glycerol 3-phosphate  (cytosol)
   Genes: (peg.177) or (peg.2951)

374. 5-methyl-3-oxo-hexanoyl-ACP:NADP+ oxidoreductase (rxn05385), EC 1.1.1.0
   NADPH + H+ + 5-methyl-3-oxo-hexanoyl-ACP <=> NADP + 5-methyl-3-hydroxy-hexanoyl-ACP  (cytosol)
   Genes: peg.1861

375. 5-methyl-3-hydroxy-hexanoyl-ACP hydro-lyase (rxn05386), EC 4.2.1.0
   5-methyl-3-hydroxy-hexanoyl-ACP <=> H2O + 5-methyl-trans-hex-2-enoyl-ACP  (cytosol)
   Genes: peg.1082

376. 5-methyl-trans-hex-2-enoyl-ACP:NAD+ oxidoreductase (A-specific) (rxn05439), EC 1.3.1.0
   NADH + H+ + 5-methyl-trans-hex-2-enoyl-ACP => NAD + 5-methyl-hexanoyl-ACP  (cytosol)
   Genes: GAPFILLING

377. 5-methyl-hexanoyl-ACP:malonyl-[acyl-carrier-protein] C-acyltransferase (decarboxylating) (rxn05388), EC 2.3.1.0
   H+ + Malonyl-acyl-carrierprotein- + 5-methyl-hexanoyl-ACP => CO2 + ACP + 7-methyl-3-oxo-octanoyl-ACP  (cytosol)
   Genes: peg.1859 and peg.1863

378. 7-methyl-3-oxo-octanoyl-ACP:NADP+ oxidoreductase (rxn05389), EC 1.1.1.0
   NADPH + H+ + 7-methyl-3-oxo-octanoyl-ACP <=> NADP + 7-methyl-3-hydroxy-octanoyl-ACP  (cytosol)
   Genes: peg.1861

379. 7-methyl-3-hydroxy-octanoyl-ACP hydro-lyase (rxn05390), EC 4.2.1.0
   7-methyl-3-hydroxy-octanoyl-ACP <=> H2O + 7-methyl-trans-oct-2-enoyl-ACP  (cytosol)
   Genes: peg.1082

380. 7-methyl-trans-oct-2-enoyl-ACP:NADP+ oxidoreductase (A-specific) (rxn05391), EC 1.3.1.0
   NADPH + H+ + 7-methyl-trans-oct-2-enoyl-ACP => NADP + 7-methyl-octanoyl-ACP  (cytosol)
   Genes: GAPFILLING

381. 7-methyl-octanoyl-ACP:malonyl-[acyl-carrier-protein] C-acyltransferase (decarboxylating) (rxn05392), EC 2.3.1.0
   H+ + Malonyl-acyl-carrierprotein- + 7-methyl-octanoyl-ACP => CO2 + ACP + 9-methyl-3-oxo-decanoyl-ACP  (cytosol)
   Genes: peg.1859 and peg.1863

382. 9-methyl-3-oxo-decanoyl-ACP:NADP+ oxidoreductase (rxn05393), EC 1.1.1.0
   NADPH + H+ + 9-methyl-3-oxo-decanoyl-ACP <=> NADP + 9-methyl-3-hydroxy-decanoyl-ACP  (cytosol)
   Genes: peg.1861

383. 9-methyl-3-hydroxy-decanoyl-ACP hydro-lyase (rxn05394), EC 4.2.1.0
   9-methyl-3-hydroxy-decanoyl-ACP <=> H2O + 9-methyl-trans-dec-2-enoyl-ACP  (cytosol)
   Genes: peg.1082

384. 9-methyl-trans-dec-2-enoyl-ACP:NADP+ oxidoreductase (A-specific) (rxn05395), EC 1.3.1.0
   NADPH + H+ + 9-methyl-trans-dec-2-enoyl-ACP => NADP + 9-methyl-decanoyl-ACP  (cytosol)
   Genes: GAPFILLING

385. 9-methyl-decanoyl-ACP:malonyl-[acyl-carrier-protein] C-acyltransferase (decarboxylating) (rxn05396), EC 2.3.1.0
   H+ + Malonyl-acyl-carrierprotein- + 9-methyl-decanoyl-ACP => CO2 + ACP + 11-methyl-3-oxo-dodecanoyl-ACP  (cytosol)
   Genes: peg.1859 and peg.1863

386. 11-methyl-3-oxo-dodecanoyl-ACP:NADP+ oxidoreductase (rxn05397), EC 1.1.1.0
   NADPH + H+ + 11-methyl-3-oxo-dodecanoyl-ACP <=> NADP + 11-methyl-3-hydroxy-dodecanoyl-ACP  (cytosol)
   Genes: peg.1861

387. 11-methyl-3-hydroxy-dodecanoyl-ACP hydro-lyase (rxn05398), EC 4.2.1.0
   11-methyl-3-hydroxy-dodecanoyl-ACP <=> H2O + 11-methyl-trans-dodec-2-enoyl-ACP  (cytosol)
   Genes: peg.1082

388. 11-methyl-trans-dodec-2-enoyl-ACP:NADP+ oxidoreductase (A-specific) (rxn05399), EC 1.3.1.0
   NADPH + H+ + 11-methyl-trans-dodec-2-enoyl-ACP => NADP + 11-methyl-dodecanoyl-ACP  (cytosol)
   Genes: GAPFILLING

389. 11-methyl-dodecanoyl-ACP:malonyl-[acyl-carrier-protein] C-acyltransferase (decarboxylating) (rxn05400), EC 2.3.1.0
   H+ + Malonyl-acyl-carrierprotein- + 11-methyl-dodecanoyl-ACP => CO2 + ACP + 13-methyl-3-oxo-tetra-decanoyl-ACP  (cytosol)
   Genes: peg.1859 and peg.1863

390. 13-methyl-3-oxo-tetra-decanoyl-ACP:NADP+ oxidoreductase (rxn05401), EC 1.1.1.0
   NADPH + H+ + 13-methyl-3-oxo-tetra-decanoyl-ACP <=> NADP + 13-methyl-3-hydroxy-tetra-decanoyl-ACP  (cytosol)
   Genes: peg.1861

391. 13-methyl-3-hydroxy-tetra-decanoyl-ACP hydro-lyase (rxn05402), EC 4.2.1.0
   13-methyl-3-hydroxy-tetra-decanoyl-ACP <=> H2O + 13-methyl-trans-tetra-dec-2-enoyl-ACP  (cytosol)
   Genes: peg.1082

392. 13-methyl-trans-tetra-dec-2-enoyl-ACP:NAD+ oxidoreductase (A-specific) (rxn05443), EC 1.3.1.0
   NADH + H+ + 13-methyl-trans-tetra-dec-2-enoyl-ACP => NAD + 13-methyl-tetra-decanoyl-ACP  (cytosol)
   Genes: GAPFILLING

393. 13-methyl-tetra-decanoyl-ACP:malonyl-[acyl-carrier-protein] C-acyltransferase (decarboxylating) (rxn05404), EC 2.3.1.0
   H+ + Malonyl-acyl-carrierprotein- + 13-methyl-tetra-decanoyl-ACP => CO2 + ACP + 15-methyl-3-oxo-hexa-decanoyl-ACP  (cytosol)
   Genes: peg.1859 and peg.1863

394. 15-methyl-3-oxo-hexa-decanoyl-ACP:NADP+ oxidoreductase (rxn05405), EC 1.1.1.0
   NADPH + H+ + 15-methyl-3-oxo-hexa-decanoyl-ACP <=> NADP + 15-methyl-3-hydroxy-hexa-decanoyl-ACP  (cytosol)
   Genes: peg.1861

395. 15-methyl-3-hydroxy-hexa-decanoyl-ACP hydro-lyase (rxn05406), EC 4.2.1.0
   15-methyl-3-hydroxy-hexa-decanoyl-ACP <=> H2O + 15-methyl-trans-hexa-dec-2-enoyl-ACP  (cytosol)
   Genes: peg.1082

396. 15-methyl-trans-hexa-dec-2-enoyl-ACP:NADP+ oxidoreductase (A-specific) (rxn05407), EC 1.3.1.0
   NADPH + H+ + 15-methyl-trans-hexa-dec-2-enoyl-ACP => NADP + 15-methyl-hexa-decanoyl-ACP  (cytosol)
   Genes: GAPFILLING

397. 4-methyl-3-oxo-pentanoyl-ACP:NADP+ oxidoreductase (rxn05410), EC 1.1.1.0
   NADPH + H+ + 4-methyl-3-oxo-pentanoyl-ACP <=> NADP + 4-methyl-3-hydroxy-pentanoyl-ACP  (cytosol)
   Genes: peg.1861

398. 4-methyl-3-hydroxy-pentanoyl-ACP hydro-lyase (rxn05411), EC 4.2.1.0
   4-methyl-3-hydroxy-pentanoyl-ACP <=> H2O + 4-methyl-trans-pent-2-enoyl-ACP  (cytosol)
   Genes: peg.1082

399. isoheptadecanoyl-CDPdiacylglycerol-serine O-phosphatidyltransferase (rxn10226), EC 2.7.8.8
   L-Serine + CDP-1,2-diisoheptadecanoylglycerol => CMP + H+ + Diisoheptadecanoylphosphatidylserine  (cytosol)
   Genes: (peg.1650) or (peg.2437)

400. isoheptadecanoyl-phosphatidylserine decarboxylase (rxn10232), EC 4.1.1.65
   2 H+ + Diisoheptadecanoylphosphatidylserine <=> CO2 + Diisoheptadecanoylphosphatidylethanolamine  (cytosol)
   Genes: peg.2851

401. Ammonia transport via diffusion (rxn05466)
   NH3 [extracellular] <=> NH3 [cytosol]
   Genes: peg.610

402. Heme O synthase (rxn08707), EC 2.5.1.-
   H2O + Heme + Farnesyldiphosphate <=> PPi + hemeO  (cytosol)
   Genes: peg.3289

403. Dipeptide transport via ABC system (met-ala) (rxn05536), EC 3.A.1.5.-
   H2O [cytosol] + ATP [cytosol] + met-L-ala-L [extracellular] => ADP [cytosol] + Phosphate [cytosol] + H+ [cytosol] + met-L-ala-L [cytosol]
   Genes: peg.1164 and peg.1165

404. Dipeptide transport via ABC system (ala-leu) (rxn05544), EC 3.6.3.23, 3.A.1.5.-
   H2O [cytosol] + ATP [cytosol] + Ala-Leu [extracellular] => ADP [cytosol] + Phosphate [cytosol] + H+ [cytosol] + Ala-Leu [cytosol]
   Genes: peg.1164 and peg.1165

405. magnesium transport in/out via permease (no H+) (rxn05616), EC 1.A.35.-.-
   Mg_Mg [extracellular] => Mg_Mg [cytosol]
   Genes: (peg.1454) or (peg.2909)

406. 2,3-Dihydroxy-3-methylbutanoate:NADP+ oxidoreductase (isomerizing) (rxn02186), EC 1.1.1.86
   NADPH + H+ + ALCTT <=> NADP + 2,3-Dihydroxy-isovalerate  (cytosol)
   Genes: peg.3092

407. Gly-Cys ABC transporters (rxn12848), EC 3.A.1.5.-
   H2O [cytosol] + ATP [cytosol] + Gly-Cys [extracellular] => ADP [cytosol] + Phosphate [cytosol] + Gly-Cys [cytosol]
   Genes: peg.1164 and peg.1165

408. NAD(P) transhydrogenase (rxn10125), EC 1.6.1.1
   NADH [cytosol] + NADP [cytosol] + 2 H+ [extracellular] <=> NAD [cytosol] + NADPH [cytosol] + 2 H+ [cytosol]
   Genes: peg.2661 and peg.2662

409. choline transport via proton symport (rxn09692)
   H+ [extracellular] + Choline [extracellular] => H+ [cytosol] + Choline [cytosol]
   Genes: peg.1107

410. iron (III) dicitrate transport via ABC system (rxn05557)
   H2O [cytosol] + ATP [cytosol] + 2 Citrate [extracellular] + fe3 [extracellular] => ADP [cytosol] + Phosphate [cytosol] + H+ [cytosol] + 2 Citrate [cytosol] + fe3 [cytosol]
   Genes: peg.713

411. Fe(II):oxygen oxidoreductase (rxn00056), EC 1.16.3.1
   O2 + 4 H+ + 4 Fe2+ <=> 2 H2O + 4 fe3  (cytosol)
   Genes: peg.2435

412. Hypoxanthine ion-coupled transport (rxn05201)
   H+ [extracellular] + HYXN [extracellular] <=> H+ [cytosol] + HYXN [cytosol]
   Genes: peg.2357

413. 2',3'-Cyclic GMP 3'-nucleotidohydrolase (rxn03483), EC 3.1.4.16
   H2O + 2',3'-Cyclic GMP => Gp  (cytosol)
   Genes: peg.1478

414. NCAIR synthetase and NCAIR mutase (rxn05229)
   ATP + H2CO3 + AIR => ADP + Phosphate + H+ + 5'-Phosphoribosyl-4-carboxy-5-aminoimidazole  (cytosol)
   Genes: peg.1001 and peg.1002

415. ATP synthase (four protons for one ATP) (rxn10042), EC 3.6.3.14, 7.1.2.2
   ADP [cytosol] + Phosphate [cytosol] + 4 H+ [extracellular] <=> H2O [cytosol] + ATP [cytosol] + 3 H+ [cytosol]
   Genes: peg.3432 and peg.3433 and peg.3434 and peg.3435 and peg.3436 and peg.3437 and peg.3438 and peg.3439

416. Vitamin ABC transport (rxn05187)
   H2O [cytosol] + ATP [cytosol] + Vitamin B12 [extracellular] => ADP [cytosol] + Phosphate [cytosol] + H+ [cytosol] + Vitamin B12 [cytosol]
   Genes: peg.2688

417. Imidazole acetaldehyde:NAD+ oxidoreductase (rxn02853), EC 1.2.1.3
   H2O + NAD + Imidazole acetaldehyde <=> NADH + 2 H+ + 4-Imidazoleacetate  (cytosol)
   Genes: (peg.2674) or (peg.3237)

418. SERt2 (rxn05307), EC 2.A.42.-.-
   L-Serine [extracellular] + H+ [extracellular] <=> L-Serine [cytosol] + H+ [cytosol]
   Genes: peg.2596

419. rxn05126, EC 1.2.1.-
   H2O + NAD + gamma-glutamyl-gamma-butyraldehyde <=> NADH + 2 H+ + gamma-Glutamyl-GABA  (cytosol)
   Genes: peg.2483

420. gamma-glutamyl-gamma aminobutyric acid dehydrogenase (rxn05127), EC 1.2.1.-
   H2O + NADP + gamma-glutamyl-gamma-butyraldehyde <=> NADPH + 2 H+ + gamma-Glutamyl-GABA  (cytosol)
   Genes: peg.2483

421. INSt2r (rxn05316)
   H+ [extracellular] + Inosine [extracellular] <=> H+ [cytosol] + Inosine [cytosol]
   Genes: peg.911

422. Orthophosphate-ABC transport (rxn05145), EC 3.6.3.27, 3.A.1.7.-, 7.3.2.1
   H2O [cytosol] + ATP [cytosol] + Phosphate [extracellular] <=> ADP [cytosol] + 2 Phosphate [cytosol] + H+ [cytosol]
   Genes: peg.1015 and peg.1326 and peg.1327 and peg.1328

423. iron (II) transport via ABC system (rxn05555)
   H2O [cytosol] + ATP [cytosol] + Fe2+ [extracellular] => ADP [cytosol] + Phosphate [cytosol] + H+ [cytosol] + Fe2+ [cytosol]
   Genes: peg.1146

424. (S)-3-Hydroxytetradecanoyl-CoA hydro-lyase (rxn03241), EC 4.2.1.17
   (S)-3-Hydroxytetradecanoyl-CoA <=> H2O + (2E)-Tetradecenoyl-CoA  (cytosol)
   Genes: (peg.2035) or (peg.28) or (peg.2869) or (peg.2947)

425. UDPglucose pyrophosphohydrolase (rxn00212), EC 3.6.1.8
   H2O + UDP-glucose => Glucose-1-phosphate + UMP  (cytosol)
   Genes: peg.1900

426. cpd00155 phosphorylase (rxn05740)
   Phosphate + H+ + Glycogen <=> Glucose-1-phosphate + glycogen(n-1)  (cytosol)
   Genes: peg.2295

427. glycogen synthase (ADPGlc) (rxn08615), EC 2.4.1.21
   ADPglucose + glycogen(n-1) <=> ADP + Glycogen  (cytosol)
   Genes: peg.2293

428. 4-methyl-pentanoyl-ACP:malonyl-[acyl-carrier-protein] C-acyltransferase (decarboxylating) (rxn05413), EC 2.3.1.0
   H+ + Malonyl-acyl-carrierprotein- + 4-methyl-pentanoyl-ACP => CO2 + ACP + 6-methyl-3-oxo-heptanoyl-ACP  (cytosol)
   Genes: peg.1859 and peg.1863

429. 6-methyl-3-oxo-heptanoyl-ACP:NADP+ oxidoreductase (rxn05414), EC 1.1.1.0
   NADPH + H+ + 6-methyl-3-oxo-heptanoyl-ACP <=> NADP + 6-methyl-3-hydroxy-heptanoyl-ACP  (cytosol)
   Genes: peg.1861

430. 6-methyl-3-hydroxy-heptanoyl-ACP hydro-lyase (rxn05415), EC 4.2.1.0
   6-methyl-3-hydroxy-heptanoyl-ACP <=> H2O + 6-methyl-trans-hept-2-enoyl-ACP  (cytosol)
   Genes: peg.1082

431. Gly-Try ABC transporters (rxn12851), EC 3.A.1.5.-
   H2O [cytosol] + ATP [cytosol] + Gly-Tyr [extracellular] => ADP [cytosol] + Phosphate [cytosol] + Gly-Tyr [cytosol]
   Genes: peg.1164 and peg.1165

432. Sulfate-ABC transport (rxn05153), EC 3.6.3.25
   H2O [cytosol] + ATP [cytosol] + Sulfate [extracellular] => ADP [cytosol] + Phosphate [cytosol] + Sulfate [cytosol] + H+ [cytosol]
   Genes: peg.1430

433. sulfate transport in via proton symport (rxn05651), EC 2.A.53.-.-
   Sulfate [extracellular] + H+ [extracellular] <=> Sulfate [cytosol] + H+ [cytosol]
   Genes: peg.1870

434. Sulfate adenyltransferase (rxn09240), EC 2.7.7.4
   H2O + ATP + GTP + Sulfate <=> Phosphate + PPi + GDP + APS  (cytosol)
   Genes: peg.2709 and peg.2710

435. Cytidine ion-coupled transport (rxn05198)
   H+ [extracellular] + Cytidine [extracellular] <=> H+ [cytosol] + Cytidine [cytosol]
   Genes: peg.911

436. GTP:cytidine 5'-phosphotransferase (rxn00369), EC 2.7.1.48
   GTP + Cytidine <=> GDP + CMP  (cytosol)
   Genes: peg.1922

437. UTP:cytidine 5'-phosphotransferase (rxn00368), EC 2.7.1.48
   UTP + Cytidine <=> UDP + CMP  (cytosol)
   Genes: peg.1922

438. ATP:cytidine 5'-phosphotransferase (rxn00365), EC 2.7.1.48
   ATP + Cytidine <=> ADP + CMP  (cytosol)
   Genes: peg.1922

439. LYSt3r (rxn05305)
   L-Lysine [cytosol] + H+ [extracellular] <=> L-Lysine [extracellular] + H+ [cytosol]
   Genes: (peg.1482) or (peg.1894) or (peg.2805)

440. FACOAL140(ISO) (rxn05247), EC 6.2.1.3
   ATP + CoA + H+ + fa1 => PPi + AMP + fa1coa  (cytosol)
   Genes: (peg.1116) or (peg.1791) or (peg.1817) or (peg.251) or (peg.2716) or (peg.3368)

441. deoxyguanosine transport in via proton symport (rxn09688)
   H+ [extracellular] + Deoxyguanosine [extracellular] <=> H+ [cytosol] + Deoxyguanosine [cytosol]
   Genes: peg.911

442. NADH dehydrogenase (ubiquinone-8 ) (rxn08975), EC 1.6.5.2, 1.6.5.3, 1.6.5.9
   NADH + H+ + Ubiquinone-8 => NAD + Ubiquinol-8  (cytosol)
   Genes: peg.878

443. Dipeptide transport via ABC system (gly-glu) (rxn05534)
   H2O [cytosol] + ATP [cytosol] + gly-glu-L [extracellular] => ADP [cytosol] + Phosphate [cytosol] + H+ [cytosol] + gly-glu-L [cytosol]
   Genes: peg.1164 and peg.1165

444. Spermidine-ABC transport (rxn05175), EC 3.6.3.31
   H2O [cytosol] + ATP [cytosol] + Spermidine [extracellular] => ADP [cytosol] + Phosphate [cytosol] + H+ [cytosol] + Spermidine [cytosol]
   Genes: peg.2474 and peg.2475 and peg.2476 and peg.2477

445. formate transport in via proton symport (rxn05559)
   Formate [extracellular] + H+ [extracellular] <=> Formate [cytosol] + H+ [cytosol]
   Genes: peg.1417

446. Formate:NAD+ oxidoreductase (rxn00371), EC 1.2.1.2
   NAD + Formate => NADH + CO2  (cytosol)
   Genes: peg.3409

447. (R)-3-Hydroxybutanoate:NAD+ oxidoreductase (rxn00992), EC 1.1.1.30
   NAD + (R)-3-Hydroxybutanoate <=> NADH + H+ + Acetoacetate  (cytosol)
   Genes: peg.488

448. Acetoacetate:CoA ligase (AMP-forming) (rxn00988), EC 6.2.1.16
   ATP + CoA + H+ + Acetoacetate => PPi + AMP + Acetoacetyl-CoA  (cytosol)
   Genes: peg.1282

449. Urea-1-carboxylate amidohydrolase (rxn00002), EC 3.5.1.54
   H2O + 3 H+ + Allophanate => 2 CO2 + 2 NH3  (cytosol)
   Genes: peg.19 and peg.20